One subsystem of 1423802.4 (emmamglass/ProbioticsAndWomensHealth), a genome-scale metabolic model of Lentilactobacillus senioris DSM 24302 = JCM 17472: 8 reactions and 13 genes.
The model file names no subsystems; reactions are grouped by the subsystem or pathway that their identifiers have in BiGG, VMH, KEGG or MetaCyc, so a group may be only a fragment of its pathway.
The model names genes by KEGG entries, such as wei:EQG49_10675. These are probably homologs, not this organism's own genes.

- beta-D-Mannose + Protein N-pros-phosphohistidine <=> D-mannose-6-phosphate + Protein histidine in the cytosol. Protein-N(pai)-phosphohistidine:sugar N(pai)-phosphotransferase (EC 2.7.1.69), encoded by wei:EQG49_10675 or lalw:BTM29_03550 or lros:LROSL1_0755 or lpd:AYR62_08410 or wcb:AO080_10300.
- D-mannose-6-phosphate <=> 6-O-phosphonato-beta-D-fructofuranose in the cytosol. D-mannose-6-phosphate aldose-ketose-isomerase (EC 5.3.1.8), encoded by paci:A4V11_03615.
- ATP + D-Fructose <=> ADP + H+ + 6-O-phosphonato-beta-D-fructofuranose in the cytosol. ATP:D-fructose 6-phosphotransferase (EC 2.7.1.1, 2.7.1.4), encoded by lbr:LVIS_2163 or cthm:CFE_0367.
- D-Mannitol + Protein N-pros-phosphohistidine <=> 1-O-phosphonato-D-mannitol + Protein histidine in the cytosol. Protein-N(pai)-phosphohistidine:sugar N(pai)-phosphotransferase (EC 2.7.1.69), encoded by dat:HRM2_08670.
- Sorbitol + NAD <=> D-Fructose + NADH + H+ in the cytosol. D-Glucitol:NAD+ 2-oxidoreductase (EC 1.1.1.124, 1.1.1.138, 1.1.1.14), encoded by lzy:LZ3411_2465.
- Levan + H2O <=> D-Fructose in the cytosol. beta-D-Fructan fructohydrolase (EC 3.2.1.80), encoded by marf:CJ739_2575.
- ALPHA-D-GLUCOSE <=> D-Fructose in the cytosol. alpha-D-Glucose aldose-ketose-isomerase (EC 5.3.1.5), encoded by lko:ABN16_06805.
- L-Fucose + NAD <=> L-Fucono-1,5-lactone + NADH + H+ in the cytosol. L-fucose:NAD+ 1-oxidoreductase (EC 1.1.1.122), encoded by ctt:CtCNB1_3104.

Subsystem: Fructose and mannose metabolism